ecModel_batch (SysBioChalmers/EnzymeConstrained_humanModels): Leukotriene metabolism (part 5 of 6)
Organism: Homo sapiens
1015 reactions and 124 genes.

705. (reversible) (No1) (HMR_1149_REVNo1)
   6.5669e-06 prot_P05181 [extracellular] + pmet_HMR_1149_REV [cytosol] -> 5-oxo-6-trans-LTB4 [cytosol] + H+ [cytosol] + NADPH [cytosol]
   Genes: CYP2E1

706. (reversible) (No2) (HMR_1149_REVNo2)
   2.2694e-06 prot_Q16678 [extracellular] + pmet_HMR_1149_REV [cytosol] -> 5-oxo-6-trans-LTB4 [cytosol] + H+ [cytosol] + NADPH [cytosol]
   Genes: CYP1B1

707. (reversible) (No3) (HMR_1149_REVNo3)
   2.2694e-06 prot_P04798 [extracellular] + pmet_HMR_1149_REV [cytosol] -> 5-oxo-6-trans-LTB4 [cytosol] + H+ [cytosol] + NADPH [cytosol]
   Genes: CYP1A1

708. (reversible) (No4) (HMR_1149_REVNo4)
   2.2694e-06 prot_Q7Z449 [extracellular] + pmet_HMR_1149_REV [cytosol] -> 5-oxo-6-trans-LTB4 [cytosol] + H+ [cytosol] + NADPH [cytosol]
   Genes: CYP2U1

709. (reversible) (No5) (HMR_1149_REVNo5)
   2.2694e-06 prot_Q96SQ9 [extracellular] + pmet_HMR_1149_REV [cytosol] -> 5-oxo-6-trans-LTB4 [cytosol] + H+ [cytosol] + NADPH [cytosol]
   Genes: CYP2S1

710. (reversible) (arm) (arm_HMR_1157_REV)
   6,7-dihydro-5-oxo-LTB4 + ATP + CoA -> pmet_HMR_1157_REV  (cytosol)
   Genes: ACSL4 or ACSL3 or ACSL1 or ACSL5

711. (reversible) (No1) (HMR_1157_REVNo1)
   0.0095785 prot_O60488 [extracellular] + pmet_HMR_1157_REV [cytosol] -> 5-oxo-12(R)-hydroxy-eicosa-(8E,10E,14Z)-trienoyl-CoA [cytosol] + AMP [cytosol] + PPi [cytosol]
   Genes: ACSL4

712. (arm) (arm_HMR_1157)
   5-oxo-12(R)-hydroxy-eicosa-(8E,10E,14Z)-trienoyl-CoA + AMP + PPi -> pmet_HMR_1157  (cytosol)
   Genes: ACSL4 or ACSL3 or ACSL1 or ACSL5

713. (No1) (HMR_1157No1)
   0.00023148 prot_O60488 [extracellular] + pmet_HMR_1157 [cytosol] -> 6,7-dihydro-5-oxo-LTB4 [cytosol] + ATP [cytosol] + CoA [cytosol]
   Genes: ACSL4

714. (No2) (HMR_1157No2)
   0.00023148 prot_O95573 [extracellular] + pmet_HMR_1157 [cytosol] -> 6,7-dihydro-5-oxo-LTB4 [cytosol] + ATP [cytosol] + CoA [cytosol]
   Genes: ACSL3

715. (No3) (HMR_1157No3)
   0.00023148 prot_P33121 [extracellular] + pmet_HMR_1157 [cytosol] -> 6,7-dihydro-5-oxo-LTB4 [cytosol] + ATP [cytosol] + CoA [cytosol]
   Genes: ACSL1

716. (No4) (HMR_1157No4)
   0.00023148 prot_Q9ULC5 [extracellular] + pmet_HMR_1157 [cytosol] -> 6,7-dihydro-5-oxo-LTB4 [cytosol] + ATP [cytosol] + CoA [cytosol]
   Genes: ACSL5

717. (reversible) (No2) (HMR_1157_REVNo2)
   0.0095785 prot_O95573 [extracellular] + pmet_HMR_1157_REV [cytosol] -> 5-oxo-12(R)-hydroxy-eicosa-(8E,10E,14Z)-trienoyl-CoA [cytosol] + AMP [cytosol] + PPi [cytosol]
   Genes: ACSL3

718. (reversible) (No3) (HMR_1157_REVNo3)
   0.0095785 prot_P33121 [extracellular] + pmet_HMR_1157_REV [cytosol] -> 5-oxo-12(R)-hydroxy-eicosa-(8E,10E,14Z)-trienoyl-CoA [cytosol] + AMP [cytosol] + PPi [cytosol]
   Genes: ACSL1

719. (reversible) (No4) (HMR_1157_REVNo4)
   0.0095785 prot_Q9ULC5 [extracellular] + pmet_HMR_1157_REV [cytosol] -> 5-oxo-12(R)-hydroxy-eicosa-(8E,10E,14Z)-trienoyl-CoA [cytosol] + AMP [cytosol] + PPi [cytosol]
   Genes: ACSL5

720. (reversible) (No2) (HMR_1153_REVNo2)
   2.2694e-06 prot_Q16678 [extracellular] + pmet_HMR_1153_REV [cytosol] -> 6,7-dihydro-5-oxo-LTB4 [cytosol] + H+ [cytosol] + NADPH [cytosol]
   Genes: CYP1B1

721. (reversible) (No3) (HMR_1153_REVNo3)
   2.2694e-06 prot_P04798 [extracellular] + pmet_HMR_1153_REV [cytosol] -> 6,7-dihydro-5-oxo-LTB4 [cytosol] + H+ [cytosol] + NADPH [cytosol]
   Genes: CYP1A1

722. (reversible) (No4) (HMR_1153_REVNo4)
   2.2694e-06 prot_Q7Z449 [extracellular] + pmet_HMR_1153_REV [cytosol] -> 6,7-dihydro-5-oxo-LTB4 [cytosol] + H+ [cytosol] + NADPH [cytosol]
   Genes: CYP2U1

723. (reversible) (No5) (HMR_1153_REVNo5)
   2.2694e-06 prot_Q96SQ9 [extracellular] + pmet_HMR_1153_REV [cytosol] -> 6,7-dihydro-5-oxo-LTB4 [cytosol] + H+ [cytosol] + NADPH [cytosol]
   Genes: CYP2S1

724. (No2) (HMR_1153No2)
   2.1786e-05 prot_Q16678 [extracellular] + pmet_HMR_1153 [cytosol] -> 6,7-dihydro-LTB4 [cytosol] + NADP+ [cytosol]
   Genes: CYP1B1

725. (No3) (HMR_1153No3)
   2.1786e-05 prot_P04798 [extracellular] + pmet_HMR_1153 [cytosol] -> 6,7-dihydro-LTB4 [cytosol] + NADP+ [cytosol]
   Genes: CYP1A1

726. (No4) (HMR_1153No4)
   2.1786e-05 prot_Q7Z449 [extracellular] + pmet_HMR_1153 [cytosol] -> 6,7-dihydro-LTB4 [cytosol] + NADP+ [cytosol]
   Genes: CYP2U1

727. (No5) (HMR_1153No5)
   2.1786e-05 prot_Q96SQ9 [extracellular] + pmet_HMR_1153 [cytosol] -> 6,7-dihydro-LTB4 [cytosol] + NADP+ [cytosol]
   Genes: CYP2S1

728. (No2) (HMR_1149No2)
   2.1786e-05 prot_Q16678 [extracellular] + pmet_HMR_1149 [cytosol] -> 6,7-dihydro-5-oxo-LTB4 [cytosol] + NADP+ [cytosol]
   Genes: CYP1B1

729. (No3) (HMR_1149No3)
   2.1786e-05 prot_P04798 [extracellular] + pmet_HMR_1149 [cytosol] -> 6,7-dihydro-5-oxo-LTB4 [cytosol] + NADP+ [cytosol]
   Genes: CYP1A1

730. (No4) (HMR_1149No4)
   2.1786e-05 prot_Q7Z449 [extracellular] + pmet_HMR_1149 [cytosol] -> 6,7-dihydro-5-oxo-LTB4 [cytosol] + NADP+ [cytosol]
   Genes: CYP2U1

731. (No5) (HMR_1149No5)
   2.1786e-05 prot_Q96SQ9 [extracellular] + pmet_HMR_1149 [cytosol] -> 6,7-dihydro-5-oxo-LTB4 [cytosol] + NADP+ [cytosol]
   Genes: CYP2S1

732. (reversible) (No2) (HMR_1146_REVNo2)
   1.1431e-06 prot_P16152 [extracellular] + pmet_HMR_1146_REV [cytosol] -> 5-oxo-6-trans-LTB4 [cytosol] + H+ [cytosol] + NADPH [cytosol]
   Genes: CBR1

733. (reversible) (No3) (HMR_1146_REVNo3)
   1.1431e-06 prot_O75828 [extracellular] + pmet_HMR_1146_REV [cytosol] -> 5-oxo-6-trans-LTB4 [cytosol] + H+ [cytosol] + NADPH [cytosol]
   Genes: CBR3

734. (No2) (HMR_1146No2)
   1.5518e-06 prot_P16152 [extracellular] + pmet_HMR_1146 [cytosol] -> 6-trans-LTB4 [cytosol] + NADP+ [cytosol]
   Genes: CBR1

735. (No3) (HMR_1146No3)
   1.5518e-06 prot_O75828 [extracellular] + pmet_HMR_1146 [cytosol] -> 6-trans-LTB4 [cytosol] + NADP+ [cytosol]
   Genes: CBR3

736. (arm) (arm_HMR_1147)
   5-oxo-6-trans-LTB4 + H+ + NADPH -> pmet_HMR_1147  (mitochondria)
   Genes: DHRS4 or CBR1 or CBR3

737. (No1) (HMR_1147No1)
   1.5518e-06 prot_Q9BTZ2 [extracellular] + pmet_HMR_1147 [mitochondria] -> 6-trans-LTB4 [mitochondria] + NADP+ [mitochondria]
   Genes: DHRS4

738. (reversible) (arm) (arm_HMR_1147_REV)
   6-trans-LTB4 + NADP+ -> pmet_HMR_1147_REV  (mitochondria)
   Genes: DHRS4 or CBR1 or CBR3

739. (reversible) (No1) (HMR_1147_REVNo1)
   1.1431e-06 prot_Q9BTZ2 [extracellular] + pmet_HMR_1147_REV [mitochondria] -> 5-oxo-6-trans-LTB4 [mitochondria] + H+ [mitochondria] + NADPH [mitochondria]
   Genes: DHRS4

740. (arm) (arm_HMR_1150)
   5-oxo-6-trans-LTB4 + H+ + NADPH -> pmet_HMR_1150  (mitochondria)
   Genes: CYP2E1 or CYP1B1 or CYP1A1 or CYP2U1 or CYP2S1

741. (No1) (HMR_1150No1)
   1.177e-05 prot_P05181 [extracellular] + pmet_HMR_1150 [mitochondria] -> 6,7-dihydro-5-oxo-LTB4 [mitochondria] + NADP+ [mitochondria]
   Genes: CYP2E1

742. (arm) (arm_HMR_1154)
   6,7-dihydro-5-oxo-LTB4 + H+ + NADPH -> pmet_HMR_1154  (mitochondria)
   Genes: CYP2E1 or CYP1B1 or CYP1A1 or CYP2U1 or CYP2S1

743. (No1) (HMR_1154No1)
   1.177e-05 prot_P05181 [extracellular] + pmet_HMR_1154 [mitochondria] -> 6,7-dihydro-LTB4 [mitochondria] + NADP+ [mitochondria]
   Genes: CYP2E1

744. (reversible) (arm) (arm_HMR_1154_REV)
   6,7-dihydro-LTB4 + NADP+ -> pmet_HMR_1154_REV  (mitochondria)
   Genes: CYP2E1 or CYP1B1 or CYP1A1 or CYP2U1 or CYP2S1

745. (reversible) (No1) (HMR_1154_REVNo1)
   6.5669e-06 prot_P05181 [extracellular] + pmet_HMR_1154_REV [mitochondria] -> 6,7-dihydro-5-oxo-LTB4 [mitochondria] + H+ [mitochondria] + NADPH [mitochondria]
   Genes: CYP2E1

746. (reversible) (arm) (arm_HMR_1150_REV)
   6,7-dihydro-5-oxo-LTB4 + NADP+ -> pmet_HMR_1150_REV  (mitochondria)
   Genes: CYP2E1 or CYP1B1 or CYP1A1 or CYP2U1 or CYP2S1

747. (reversible) (No1) (HMR_1150_REVNo1)
   6.5669e-06 prot_P05181 [extracellular] + pmet_HMR_1150_REV [mitochondria] -> 5-oxo-6-trans-LTB4 [mitochondria] + H+ [mitochondria] + NADPH [mitochondria]
   Genes: CYP2E1

748. (reversible) (No2) (HMR_1150_REVNo2)
   2.2694e-06 prot_Q16678 [extracellular] + pmet_HMR_1150_REV [mitochondria] -> 5-oxo-6-trans-LTB4 [mitochondria] + H+ [mitochondria] + NADPH [mitochondria]
   Genes: CYP1B1

749. (reversible) (No3) (HMR_1150_REVNo3)
   2.2694e-06 prot_P04798 [extracellular] + pmet_HMR_1150_REV [mitochondria] -> 5-oxo-6-trans-LTB4 [mitochondria] + H+ [mitochondria] + NADPH [mitochondria]
   Genes: CYP1A1

750. (reversible) (No4) (HMR_1150_REVNo4)
   2.2694e-06 prot_Q7Z449 [extracellular] + pmet_HMR_1150_REV [mitochondria] -> 5-oxo-6-trans-LTB4 [mitochondria] + H+ [mitochondria] + NADPH [mitochondria]
   Genes: CYP2U1

751. (reversible) (No5) (HMR_1150_REVNo5)
   2.2694e-06 prot_Q96SQ9 [extracellular] + pmet_HMR_1150_REV [mitochondria] -> 5-oxo-6-trans-LTB4 [mitochondria] + H+ [mitochondria] + NADPH [mitochondria]
   Genes: CYP2S1

752. (reversible) (arm) (arm_HMR_1158_REV)
   6,7-dihydro-5-oxo-LTB4 + ATP + CoA -> pmet_HMR_1158_REV  (mitochondria)
   Genes: ACSL4 or ACSL3 or ACSL1 or ACSL5

753. (reversible) (No1) (HMR_1158_REVNo1)
   0.0095785 prot_O60488 [extracellular] + pmet_HMR_1158_REV [mitochondria] -> 5-oxo-12(R)-hydroxy-eicosa-(8E,10E,14Z)-trienoyl-CoA [mitochondria] + AMP [mitochondria] + PPi [mitochondria]
   Genes: ACSL4

754. (arm) (arm_HMR_1158)
   5-oxo-12(R)-hydroxy-eicosa-(8E,10E,14Z)-trienoyl-CoA + AMP + PPi -> pmet_HMR_1158  (mitochondria)
   Genes: ACSL4 or ACSL3 or ACSL1 or ACSL5

755. (No1) (HMR_1158No1)
   0.00023148 prot_O60488 [extracellular] + pmet_HMR_1158 [mitochondria] -> 6,7-dihydro-5-oxo-LTB4 [mitochondria] + ATP [mitochondria] + CoA [mitochondria]
   Genes: ACSL4

756. (No2) (HMR_1158No2)
   0.00023148 prot_O95573 [extracellular] + pmet_HMR_1158 [mitochondria] -> 6,7-dihydro-5-oxo-LTB4 [mitochondria] + ATP [mitochondria] + CoA [mitochondria]
   Genes: ACSL3

757. (No3) (HMR_1158No3)
   0.00023148 prot_P33121 [extracellular] + pmet_HMR_1158 [mitochondria] -> 6,7-dihydro-5-oxo-LTB4 [mitochondria] + ATP [mitochondria] + CoA [mitochondria]
   Genes: ACSL1

758. (No4) (HMR_1158No4)
   0.00023148 prot_Q9ULC5 [extracellular] + pmet_HMR_1158 [mitochondria] -> 6,7-dihydro-5-oxo-LTB4 [mitochondria] + ATP [mitochondria] + CoA [mitochondria]
   Genes: ACSL5

759. (arm) (arm_HMR_1161)
   5-oxo-12(R)-hydroxy-eicosa-(8E,10E,14Z)-trienoyl-CoA + O2 -> pmet_HMR_1161  (mitochondria)
   Genes: ACOX3 or ACOX1

760. (No1) (HMR_1161No1)
   12.8601 prot_O15254 [extracellular] + pmet_HMR_1161 [mitochondria] -> 5-oxo-12(R)-hydroxy-eicosa-(2E,8E,10E,14Z)-tetraenoyl-CoA [mitochondria] + H2O2 [mitochondria]
   Genes: ACOX3

761. (No1) (HMR_1163No1)
   5-oxo-12(R)-hydroxy-eicosa-(2E,8E,10E,14Z)-tetraenoyl-CoA [mitochondria] + H2O [mitochondria] + 4.9017e-08 prot_P30084 [extracellular] + 4.9017e-08 prot_P40939 [extracellular] + 4.9017e-08 prot_Q08426 [extracellular] -> 3(S),12(R)-dihydroxy-5-oxo-eicosa-(8E,10E,14Z)-trienoyl-CoA [mitochondria]
   Genes: HADHA and EHHADH and ECHS1

762. (No1) (HMR_1165No1)
   3(S),12(R)-dihydroxy-5-oxo-eicosa-(8E,10E,14Z)-trienoyl-CoA [mitochondria] + NAD+ [mitochondria] + 1.5288e-07 prot_P40939 [extracellular] + 1.5288e-07 prot_Q16836 [extracellular] + 1.5288e-07 prot_Q99714 [extracellular] -> 3,5-dioxo-12(R)-hydroxy-eicosa-(8E,10E,14Z)-trienoyl-CoA [mitochondria] + H+ [mitochondria] + NADH [mitochondria]
   Genes: HSD17B10 and HADHA and HADH

763. (No1) (HMR_1167No1)
   3,5-dioxo-12(R)-hydroxy-eicosa-(8E,10E,14Z)-trienoyl-CoA [mitochondria] + CoA [mitochondria] + 1.8769e-05 prot_P40939 [extracellular] + 1.8769e-05 prot_P42765 [extracellular] + 1.8769e-05 prot_P55084 [extracellular] -> 3-oxo-10(R)-hydroxy-octadeca-(6E,8E,12Z)-trienoyl-CoA [mitochondria] + acetyl-CoA [mitochondria]
   Genes: HADHA and HADHB and ACAA2

764. (arm) (arm_HMR_1170)
   3-oxo-10(R)-hydroxy-octadeca-(6E,8E,12Z)-trienoyl-CoA + H2O -> pmet_HMR_1170  (mitochondria)
   Genes: ACOT7 or ACOT2 or ACOT4

765. (No1) (HMR_1170No1)
   8.4175e-07 prot_O00154 [extracellular] + pmet_HMR_1170 [mitochondria] -> 3-oxo-10(R)-hydroxy-octadeca-(6E,8E,12Z)-trienoate [mitochondria] + CoA [mitochondria] + H+ [mitochondria]
   Genes: ACOT7

766. (No2) (HMR_1170No2)
   8.4175e-07 prot_P49753 [extracellular] + pmet_HMR_1170 [mitochondria] -> 3-oxo-10(R)-hydroxy-octadeca-(6E,8E,12Z)-trienoate [mitochondria] + CoA [mitochondria] + H+ [mitochondria]
   Genes: ACOT2

767. (No3) (HMR_1170No3)
   8.4175e-07 prot_Q8N9L9 [extracellular] + pmet_HMR_1170 [mitochondria] -> 3-oxo-10(R)-hydroxy-octadeca-(6E,8E,12Z)-trienoate [mitochondria] + CoA [mitochondria] + H+ [mitochondria]
   Genes: ACOT4

768. (No2) (HMR_1161No2)
   12.8601 prot_Q15067 [extracellular] + pmet_HMR_1161 [mitochondria] -> 5-oxo-12(R)-hydroxy-eicosa-(2E,8E,10E,14Z)-tetraenoyl-CoA [mitochondria] + H2O2 [mitochondria]
   Genes: ACOX1

769. (reversible) (No2) (HMR_1158_REVNo2)
   0.0095785 prot_O95573 [extracellular] + pmet_HMR_1158_REV [mitochondria] -> 5-oxo-12(R)-hydroxy-eicosa-(8E,10E,14Z)-trienoyl-CoA [mitochondria] + AMP [mitochondria] + PPi [mitochondria]
   Genes: ACSL3

770. (reversible) (No3) (HMR_1158_REVNo3)
   0.0095785 prot_P33121 [extracellular] + pmet_HMR_1158_REV [mitochondria] -> 5-oxo-12(R)-hydroxy-eicosa-(8E,10E,14Z)-trienoyl-CoA [mitochondria] + AMP [mitochondria] + PPi [mitochondria]
   Genes: ACSL1

771. (reversible) (No4) (HMR_1158_REVNo4)
   0.0095785 prot_Q9ULC5 [extracellular] + pmet_HMR_1158_REV [mitochondria] -> 5-oxo-12(R)-hydroxy-eicosa-(8E,10E,14Z)-trienoyl-CoA [mitochondria] + AMP [mitochondria] + PPi [mitochondria]
   Genes: ACSL5

772. (reversible) (No2) (HMR_1154_REVNo2)
   2.2694e-06 prot_Q16678 [extracellular] + pmet_HMR_1154_REV [mitochondria] -> 6,7-dihydro-5-oxo-LTB4 [mitochondria] + H+ [mitochondria] + NADPH [mitochondria]
   Genes: CYP1B1

773. (reversible) (No3) (HMR_1154_REVNo3)
   2.2694e-06 prot_P04798 [extracellular] + pmet_HMR_1154_REV [mitochondria] -> 6,7-dihydro-5-oxo-LTB4 [mitochondria] + H+ [mitochondria] + NADPH [mitochondria]
   Genes: CYP1A1

774. (reversible) (No4) (HMR_1154_REVNo4)
   2.2694e-06 prot_Q7Z449 [extracellular] + pmet_HMR_1154_REV [mitochondria] -> 6,7-dihydro-5-oxo-LTB4 [mitochondria] + H+ [mitochondria] + NADPH [mitochondria]
   Genes: CYP2U1

775. (reversible) (No5) (HMR_1154_REVNo5)
   2.2694e-06 prot_Q96SQ9 [extracellular] + pmet_HMR_1154_REV [mitochondria] -> 6,7-dihydro-5-oxo-LTB4 [mitochondria] + H+ [mitochondria] + NADPH [mitochondria]
   Genes: CYP2S1

776. (No2) (HMR_1154No2)
   2.1786e-05 prot_Q16678 [extracellular] + pmet_HMR_1154 [mitochondria] -> 6,7-dihydro-LTB4 [mitochondria] + NADP+ [mitochondria]
   Genes: CYP1B1

777. (No3) (HMR_1154No3)
   2.1786e-05 prot_P04798 [extracellular] + pmet_HMR_1154 [mitochondria] -> 6,7-dihydro-LTB4 [mitochondria] + NADP+ [mitochondria]
   Genes: CYP1A1

778. (No4) (HMR_1154No4)
   2.1786e-05 prot_Q7Z449 [extracellular] + pmet_HMR_1154 [mitochondria] -> 6,7-dihydro-LTB4 [mitochondria] + NADP+ [mitochondria]
   Genes: CYP2U1

779. (No5) (HMR_1154No5)
   2.1786e-05 prot_Q96SQ9 [extracellular] + pmet_HMR_1154 [mitochondria] -> 6,7-dihydro-LTB4 [mitochondria] + NADP+ [mitochondria]
   Genes: CYP2S1

780. (No2) (HMR_1150No2)
   2.1786e-05 prot_Q16678 [extracellular] + pmet_HMR_1150 [mitochondria] -> 6,7-dihydro-5-oxo-LTB4 [mitochondria] + NADP+ [mitochondria]
   Genes: CYP1B1

781. (No3) (HMR_1150No3)
   2.1786e-05 prot_P04798 [extracellular] + pmet_HMR_1150 [mitochondria] -> 6,7-dihydro-5-oxo-LTB4 [mitochondria] + NADP+ [mitochondria]
   Genes: CYP1A1

782. (No4) (HMR_1150No4)
   2.1786e-05 prot_Q7Z449 [extracellular] + pmet_HMR_1150 [mitochondria] -> 6,7-dihydro-5-oxo-LTB4 [mitochondria] + NADP+ [mitochondria]
   Genes: CYP2U1

783. (No5) (HMR_1150No5)
   2.1786e-05 prot_Q96SQ9 [extracellular] + pmet_HMR_1150 [mitochondria] -> 6,7-dihydro-5-oxo-LTB4 [mitochondria] + NADP+ [mitochondria]
   Genes: CYP2S1

784. (reversible) (No2) (HMR_1147_REVNo2)
   1.1431e-06 prot_P16152 [extracellular] + pmet_HMR_1147_REV [mitochondria] -> 5-oxo-6-trans-LTB4 [mitochondria] + H+ [mitochondria] + NADPH [mitochondria]
   Genes: CBR1

785. (reversible) (No3) (HMR_1147_REVNo3)
   1.1431e-06 prot_O75828 [extracellular] + pmet_HMR_1147_REV [mitochondria] -> 5-oxo-6-trans-LTB4 [mitochondria] + H+ [mitochondria] + NADPH [mitochondria]
   Genes: CBR3

786. (No2) (HMR_1147No2)
   1.5518e-06 prot_P16152 [extracellular] + pmet_HMR_1147 [mitochondria] -> 6-trans-LTB4 [mitochondria] + NADP+ [mitochondria]
   Genes: CBR1

787. (No3) (HMR_1147No3)
   1.5518e-06 prot_O75828 [extracellular] + pmet_HMR_1147 [mitochondria] -> 6-trans-LTB4 [mitochondria] + NADP+ [mitochondria]
   Genes: CBR3

788. (arm) (arm_HMR_1148)
   5-oxo-6-trans-LTB4 + H+ + NADPH -> pmet_HMR_1148  (peroxisome)
   Genes: DHRS4 or CBR1 or CBR3

789. (No1) (HMR_1148No1)
   1.5518e-06 prot_Q9BTZ2 [extracellular] + pmet_HMR_1148 [peroxisome] -> 6-trans-LTB4 [peroxisome] + NADP+ [peroxisome]
   Genes: DHRS4

790. (reversible) (arm) (arm_HMR_1148_REV)
   6-trans-LTB4 + NADP+ -> pmet_HMR_1148_REV  (peroxisome)
   Genes: DHRS4 or CBR1 or CBR3

791. (reversible) (No1) (HMR_1148_REVNo1)
   1.1431e-06 prot_Q9BTZ2 [extracellular] + pmet_HMR_1148_REV [peroxisome] -> 5-oxo-6-trans-LTB4 [peroxisome] + H+ [peroxisome] + NADPH [peroxisome]
   Genes: DHRS4

792. (arm) (arm_HMR_1152)
   5-oxo-6-trans-LTB4 + H+ + NADPH -> pmet_HMR_1152  (peroxisome)
   Genes: CYP2E1 or CYP1B1 or CYP1A1 or CYP2U1 or CYP2S1

793. (No1) (HMR_1152No1)
   1.177e-05 prot_P05181 [extracellular] + pmet_HMR_1152 [peroxisome] -> 6,7-dihydro-5-oxo-LTB4 [peroxisome] + NADP+ [peroxisome]
   Genes: CYP2E1

794. (arm) (arm_HMR_1156)
   6,7-dihydro-5-oxo-LTB4 + H+ + NADPH -> pmet_HMR_1156  (peroxisome)
   Genes: CYP2E1 or CYP1B1 or CYP1A1 or CYP2U1 or CYP2S1

795. (No1) (HMR_1156No1)
   1.177e-05 prot_P05181 [extracellular] + pmet_HMR_1156 [peroxisome] -> 6,7-dihydro-LTB4 [peroxisome] + NADP+ [peroxisome]
   Genes: CYP2E1

796. (reversible) (arm) (arm_HMR_1156_REV)
   6,7-dihydro-LTB4 + NADP+ -> pmet_HMR_1156_REV  (peroxisome)
   Genes: CYP2E1 or CYP1B1 or CYP1A1 or CYP2U1 or CYP2S1

797. (reversible) (No1) (HMR_1156_REVNo1)
   6.5669e-06 prot_P05181 [extracellular] + pmet_HMR_1156_REV [peroxisome] -> 6,7-dihydro-5-oxo-LTB4 [peroxisome] + H+ [peroxisome] + NADPH [peroxisome]
   Genes: CYP2E1

798. (reversible) (arm) (arm_HMR_1152_REV)
   6,7-dihydro-5-oxo-LTB4 + NADP+ -> pmet_HMR_1152_REV  (peroxisome)
   Genes: CYP2E1 or CYP1B1 or CYP1A1 or CYP2U1 or CYP2S1

799. (reversible) (No1) (HMR_1152_REVNo1)
   6.5669e-06 prot_P05181 [extracellular] + pmet_HMR_1152_REV [peroxisome] -> 5-oxo-6-trans-LTB4 [peroxisome] + H+ [peroxisome] + NADPH [peroxisome]
   Genes: CYP2E1

800. (reversible) (No2) (HMR_1152_REVNo2)
   2.2694e-06 prot_Q16678 [extracellular] + pmet_HMR_1152_REV [peroxisome] -> 5-oxo-6-trans-LTB4 [peroxisome] + H+ [peroxisome] + NADPH [peroxisome]
   Genes: CYP1B1

801. (reversible) (No3) (HMR_1152_REVNo3)
   2.2694e-06 prot_P04798 [extracellular] + pmet_HMR_1152_REV [peroxisome] -> 5-oxo-6-trans-LTB4 [peroxisome] + H+ [peroxisome] + NADPH [peroxisome]
   Genes: CYP1A1

802. (reversible) (No4) (HMR_1152_REVNo4)
   2.2694e-06 prot_Q7Z449 [extracellular] + pmet_HMR_1152_REV [peroxisome] -> 5-oxo-6-trans-LTB4 [peroxisome] + H+ [peroxisome] + NADPH [peroxisome]
   Genes: CYP2U1

803. (reversible) (No5) (HMR_1152_REVNo5)
   2.2694e-06 prot_Q96SQ9 [extracellular] + pmet_HMR_1152_REV [peroxisome] -> 5-oxo-6-trans-LTB4 [peroxisome] + H+ [peroxisome] + NADPH [peroxisome]
   Genes: CYP2S1

804. (reversible) (arm) (arm_HMR_1160_REV)
   6,7-dihydro-5-oxo-LTB4 + ATP + CoA -> pmet_HMR_1160_REV  (peroxisome)
   Genes: ACSL4 or ACSL3 or ACSL1 or ACSL5

805. (reversible) (No1) (HMR_1160_REVNo1)
   0.0095785 prot_O60488 [extracellular] + pmet_HMR_1160_REV [peroxisome] -> 5-oxo-12(R)-hydroxy-eicosa-(8E,10E,14Z)-trienoyl-CoA [peroxisome] + AMP [peroxisome] + PPi [peroxisome]
   Genes: ACSL4

806. (arm) (arm_HMR_1160)
   5-oxo-12(R)-hydroxy-eicosa-(8E,10E,14Z)-trienoyl-CoA + AMP + PPi -> pmet_HMR_1160  (peroxisome)
   Genes: ACSL4 or ACSL3 or ACSL1 or ACSL5

807. (No1) (HMR_1160No1)
   0.00023148 prot_O60488 [extracellular] + pmet_HMR_1160 [peroxisome] -> 6,7-dihydro-5-oxo-LTB4 [peroxisome] + ATP [peroxisome] + CoA [peroxisome]
   Genes: ACSL4

808. (No2) (HMR_1160No2)
   0.00023148 prot_O95573 [extracellular] + pmet_HMR_1160 [peroxisome] -> 6,7-dihydro-5-oxo-LTB4 [peroxisome] + ATP [peroxisome] + CoA [peroxisome]
   Genes: ACSL3

809. (No3) (HMR_1160No3)
   0.00023148 prot_P33121 [extracellular] + pmet_HMR_1160 [peroxisome] -> 6,7-dihydro-5-oxo-LTB4 [peroxisome] + ATP [peroxisome] + CoA [peroxisome]
   Genes: ACSL1

810. (No4) (HMR_1160No4)
   0.00023148 prot_Q9ULC5 [extracellular] + pmet_HMR_1160 [peroxisome] -> 6,7-dihydro-5-oxo-LTB4 [peroxisome] + ATP [peroxisome] + CoA [peroxisome]
   Genes: ACSL5

811. (arm) (arm_HMR_1162)
   5-oxo-12(R)-hydroxy-eicosa-(8E,10E,14Z)-trienoyl-CoA + O2 -> pmet_HMR_1162  (peroxisome)
   Genes: ACOX3 or ACOX1

812. (No1) (HMR_1162No1)
   12.8601 prot_O15254 [extracellular] + pmet_HMR_1162 [peroxisome] -> 5-oxo-12(R)-hydroxy-eicosa-(2E,8E,10E,14Z)-tetraenoyl-CoA [peroxisome] + H2O2 [peroxisome]
   Genes: ACOX3

813. (No1) (HMR_1164No1)
   5-oxo-12(R)-hydroxy-eicosa-(2E,8E,10E,14Z)-tetraenoyl-CoA [peroxisome] + H2O [peroxisome] + 1.5288e-07 prot_P40939 [extracellular] + 1.5288e-07 prot_Q08426 [extracellular] + 1.5288e-07 prot_O75521 [extracellular] + 1.5288e-07 prot_P42126 [extracellular] -> 3(S),12(R)-dihydroxy-5-oxo-eicosa-(8E,10E,14Z)-trienoyl-CoA [peroxisome]
   Genes: HADHA and EHHADH and ECI1 and ECI2

814. (No1) (HMR_1166No1)
   3(S),12(R)-dihydroxy-5-oxo-eicosa-(8E,10E,14Z)-trienoyl-CoA [peroxisome] + NAD+ [peroxisome] + 1.5288e-07 prot_Q08426 [extracellular] + 1.5288e-07 prot_P09110 [extracellular] + 1.5288e-07 prot_P51659 [extracellular] -> 3,5-dioxo-12(R)-hydroxy-eicosa-(8E,10E,14Z)-trienoyl-CoA [peroxisome] + H+ [peroxisome] + NADH [peroxisome]
   Genes: ACAA1 and EHHADH and HSD17B4

815. (No1) (HMR_1168No1)
   3,5-dioxo-12(R)-hydroxy-eicosa-(8E,10E,14Z)-trienoyl-CoA [peroxisome] + CoA [peroxisome] + 1.8769e-05 prot_P09110 [extracellular] + 1.8769e-05 prot_Q9ULV0 [extracellular] -> 3-oxo-10(R)-hydroxy-octadeca-(6E,8E,12Z)-trienoyl-CoA [peroxisome] + acetyl-CoA [peroxisome]
   Genes: ACAA1 and MYO5B

816. (arm) (arm_HMR_1171)
   3-oxo-10(R)-hydroxy-octadeca-(6E,8E,12Z)-trienoyl-CoA + H2O -> pmet_HMR_1171  (peroxisome)
   Genes: ACOT7 or ACOT2 or ACOT4

817. (No1) (HMR_1171No1)
   8.4175e-07 prot_O00154 [extracellular] + pmet_HMR_1171 [peroxisome] -> 3-oxo-10(R)-hydroxy-octadeca-(6E,8E,12Z)-trienoate [peroxisome] + CoA [peroxisome] + H+ [peroxisome]
   Genes: ACOT7

818. (No2) (HMR_1171No2)
   8.4175e-07 prot_P49753 [extracellular] + pmet_HMR_1171 [peroxisome] -> 3-oxo-10(R)-hydroxy-octadeca-(6E,8E,12Z)-trienoate [peroxisome] + CoA [peroxisome] + H+ [peroxisome]
   Genes: ACOT2

819. (No3) (HMR_1171No3)
   8.4175e-07 prot_Q8N9L9 [extracellular] + pmet_HMR_1171 [peroxisome] -> 3-oxo-10(R)-hydroxy-octadeca-(6E,8E,12Z)-trienoate [peroxisome] + CoA [peroxisome] + H+ [peroxisome]
   Genes: ACOT4

820. (No2) (HMR_1162No2)
   12.8601 prot_Q15067 [extracellular] + pmet_HMR_1162 [peroxisome] -> 5-oxo-12(R)-hydroxy-eicosa-(2E,8E,10E,14Z)-tetraenoyl-CoA [peroxisome] + H2O2 [peroxisome]
   Genes: ACOX1

821. (reversible) (No2) (HMR_1160_REVNo2)
   0.0095785 prot_O95573 [extracellular] + pmet_HMR_1160_REV [peroxisome] -> 5-oxo-12(R)-hydroxy-eicosa-(8E,10E,14Z)-trienoyl-CoA [peroxisome] + AMP [peroxisome] + PPi [peroxisome]
   Genes: ACSL3

822. (reversible) (No3) (HMR_1160_REVNo3)
   0.0095785 prot_P33121 [extracellular] + pmet_HMR_1160_REV [peroxisome] -> 5-oxo-12(R)-hydroxy-eicosa-(8E,10E,14Z)-trienoyl-CoA [peroxisome] + AMP [peroxisome] + PPi [peroxisome]
   Genes: ACSL1

823. (reversible) (No4) (HMR_1160_REVNo4)
   0.0095785 prot_Q9ULC5 [extracellular] + pmet_HMR_1160_REV [peroxisome] -> 5-oxo-12(R)-hydroxy-eicosa-(8E,10E,14Z)-trienoyl-CoA [peroxisome] + AMP [peroxisome] + PPi [peroxisome]
   Genes: ACSL5

824. (reversible) (No2) (HMR_1156_REVNo2)
   2.2694e-06 prot_Q16678 [extracellular] + pmet_HMR_1156_REV [peroxisome] -> 6,7-dihydro-5-oxo-LTB4 [peroxisome] + H+ [peroxisome] + NADPH [peroxisome]
   Genes: CYP1B1

825. (reversible) (No3) (HMR_1156_REVNo3)
   2.2694e-06 prot_P04798 [extracellular] + pmet_HMR_1156_REV [peroxisome] -> 6,7-dihydro-5-oxo-LTB4 [peroxisome] + H+ [peroxisome] + NADPH [peroxisome]
   Genes: CYP1A1

826. (reversible) (No4) (HMR_1156_REVNo4)
   2.2694e-06 prot_Q7Z449 [extracellular] + pmet_HMR_1156_REV [peroxisome] -> 6,7-dihydro-5-oxo-LTB4 [peroxisome] + H+ [peroxisome] + NADPH [peroxisome]
   Genes: CYP2U1

827. (reversible) (No5) (HMR_1156_REVNo5)
   2.2694e-06 prot_Q96SQ9 [extracellular] + pmet_HMR_1156_REV [peroxisome] -> 6,7-dihydro-5-oxo-LTB4 [peroxisome] + H+ [peroxisome] + NADPH [peroxisome]
   Genes: CYP2S1

828. (No2) (HMR_1156No2)
   2.1786e-05 prot_Q16678 [extracellular] + pmet_HMR_1156 [peroxisome] -> 6,7-dihydro-LTB4 [peroxisome] + NADP+ [peroxisome]
   Genes: CYP1B1

829. (No3) (HMR_1156No3)
   2.1786e-05 prot_P04798 [extracellular] + pmet_HMR_1156 [peroxisome] -> 6,7-dihydro-LTB4 [peroxisome] + NADP+ [peroxisome]
   Genes: CYP1A1

830. (No4) (HMR_1156No4)
   2.1786e-05 prot_Q7Z449 [extracellular] + pmet_HMR_1156 [peroxisome] -> 6,7-dihydro-LTB4 [peroxisome] + NADP+ [peroxisome]
   Genes: CYP2U1

831. (No5) (HMR_1156No5)
   2.1786e-05 prot_Q96SQ9 [extracellular] + pmet_HMR_1156 [peroxisome] -> 6,7-dihydro-LTB4 [peroxisome] + NADP+ [peroxisome]
   Genes: CYP2S1

832. (No2) (HMR_1152No2)
   2.1786e-05 prot_Q16678 [extracellular] + pmet_HMR_1152 [peroxisome] -> 6,7-dihydro-5-oxo-LTB4 [peroxisome] + NADP+ [peroxisome]
   Genes: CYP1B1

833. (No3) (HMR_1152No3)
   2.1786e-05 prot_P04798 [extracellular] + pmet_HMR_1152 [peroxisome] -> 6,7-dihydro-5-oxo-LTB4 [peroxisome] + NADP+ [peroxisome]
   Genes: CYP1A1

834. (No4) (HMR_1152No4)
   2.1786e-05 prot_Q7Z449 [extracellular] + pmet_HMR_1152 [peroxisome] -> 6,7-dihydro-5-oxo-LTB4 [peroxisome] + NADP+ [peroxisome]
   Genes: CYP2U1

835. (No5) (HMR_1152No5)
   2.1786e-05 prot_Q96SQ9 [extracellular] + pmet_HMR_1152 [peroxisome] -> 6,7-dihydro-5-oxo-LTB4 [peroxisome] + NADP+ [peroxisome]
   Genes: CYP2S1

836. (reversible) (No2) (HMR_1148_REVNo2)
   1.1431e-06 prot_P16152 [extracellular] + pmet_HMR_1148_REV [peroxisome] -> 5-oxo-6-trans-LTB4 [peroxisome] + H+ [peroxisome] + NADPH [peroxisome]
   Genes: CBR1

837. (reversible) (No3) (HMR_1148_REVNo3)
   1.1431e-06 prot_O75828 [extracellular] + pmet_HMR_1148_REV [peroxisome] -> 5-oxo-6-trans-LTB4 [peroxisome] + H+ [peroxisome] + NADPH [peroxisome]
   Genes: CBR3

838. (No2) (HMR_1148No2)
   1.5518e-06 prot_P16152 [extracellular] + pmet_HMR_1148 [peroxisome] -> 6-trans-LTB4 [peroxisome] + NADP+ [peroxisome]
   Genes: CBR1

839. (No3) (HMR_1148No3)
   1.5518e-06 prot_O75828 [extracellular] + pmet_HMR_1148 [peroxisome] -> 6-trans-LTB4 [peroxisome] + NADP+ [peroxisome]
   Genes: CBR3

840. (arm) (arm_HMR_1151)
   5-oxo-6-trans-LTB4 + H+ + NADPH -> pmet_HMR_1151  (endoplasmic reticulum)
   Genes: CYP2E1 or CYP1B1 or CYP1A1 or CYP2U1 or CYP2S1

841. (No1) (HMR_1151No1)
   1.177e-05 prot_P05181 [extracellular] + pmet_HMR_1151 [endoplasmic reticulum] -> 6,7-dihydro-5-oxo-LTB4 [endoplasmic reticulum] + NADP+ [endoplasmic reticulum]
   Genes: CYP2E1

842. (arm) (arm_HMR_1155)
   6,7-dihydro-5-oxo-LTB4 + H+ + NADPH -> pmet_HMR_1155  (endoplasmic reticulum)
   Genes: CYP2E1 or CYP1B1 or CYP1A1 or CYP2U1 or CYP2S1

843. (No1) (HMR_1155No1)
   1.177e-05 prot_P05181 [extracellular] + pmet_HMR_1155 [endoplasmic reticulum] -> 6,7-dihydro-LTB4 [endoplasmic reticulum] + NADP+ [endoplasmic reticulum]
   Genes: CYP2E1

844. (reversible) (arm) (arm_HMR_1155_REV)
   6,7-dihydro-LTB4 + NADP+ -> pmet_HMR_1155_REV  (endoplasmic reticulum)
   Genes: CYP2E1 or CYP1B1 or CYP1A1 or CYP2U1 or CYP2S1

845. (reversible) (No1) (HMR_1155_REVNo1)
   6.5669e-06 prot_P05181 [extracellular] + pmet_HMR_1155_REV [endoplasmic reticulum] -> 6,7-dihydro-5-oxo-LTB4 [endoplasmic reticulum] + H+ [endoplasmic reticulum] + NADPH [endoplasmic reticulum]
   Genes: CYP2E1

846. (reversible) (arm) (arm_HMR_1151_REV)
   6,7-dihydro-5-oxo-LTB4 + NADP+ -> pmet_HMR_1151_REV  (endoplasmic reticulum)
   Genes: CYP2E1 or CYP1B1 or CYP1A1 or CYP2U1 or CYP2S1

847. (reversible) (No1) (HMR_1151_REVNo1)
   6.5669e-06 prot_P05181 [extracellular] + pmet_HMR_1151_REV [endoplasmic reticulum] -> 5-oxo-6-trans-LTB4 [endoplasmic reticulum] + H+ [endoplasmic reticulum] + NADPH [endoplasmic reticulum]
   Genes: CYP2E1

848. (reversible) (No2) (HMR_1151_REVNo2)
   2.2694e-06 prot_Q16678 [extracellular] + pmet_HMR_1151_REV [endoplasmic reticulum] -> 5-oxo-6-trans-LTB4 [endoplasmic reticulum] + H+ [endoplasmic reticulum] + NADPH [endoplasmic reticulum]
   Genes: CYP1B1

849. (reversible) (No3) (HMR_1151_REVNo3)
   2.2694e-06 prot_P04798 [extracellular] + pmet_HMR_1151_REV [endoplasmic reticulum] -> 5-oxo-6-trans-LTB4 [endoplasmic reticulum] + H+ [endoplasmic reticulum] + NADPH [endoplasmic reticulum]
   Genes: CYP1A1

850. (reversible) (No4) (HMR_1151_REVNo4)
   2.2694e-06 prot_Q7Z449 [extracellular] + pmet_HMR_1151_REV [endoplasmic reticulum] -> 5-oxo-6-trans-LTB4 [endoplasmic reticulum] + H+ [endoplasmic reticulum] + NADPH [endoplasmic reticulum]
   Genes: CYP2U1

851. (reversible) (No5) (HMR_1151_REVNo5)
   2.2694e-06 prot_Q96SQ9 [extracellular] + pmet_HMR_1151_REV [endoplasmic reticulum] -> 5-oxo-6-trans-LTB4 [endoplasmic reticulum] + H+ [endoplasmic reticulum] + NADPH [endoplasmic reticulum]
   Genes: CYP2S1

852. (reversible) (arm) (arm_HMR_1159_REV)
   6,7-dihydro-5-oxo-LTB4 + ATP + CoA -> pmet_HMR_1159_REV  (endoplasmic reticulum)
   Genes: ACSL4 or ACSL3 or ACSL1 or ACSL5

853. (reversible) (No1) (HMR_1159_REVNo1)
   0.0095785 prot_O60488 [extracellular] + pmet_HMR_1159_REV [endoplasmic reticulum] -> 5-oxo-12(R)-hydroxy-eicosa-(8E,10E,14Z)-trienoyl-CoA [endoplasmic reticulum] + AMP [endoplasmic reticulum] + PPi [endoplasmic reticulum]
   Genes: ACSL4

854. (arm) (arm_HMR_1159)
   5-oxo-12(R)-hydroxy-eicosa-(8E,10E,14Z)-trienoyl-CoA + AMP + PPi -> pmet_HMR_1159  (endoplasmic reticulum)
   Genes: ACSL4 or ACSL3 or ACSL1 or ACSL5

855. (No1) (HMR_1159No1)
   0.00023148 prot_O60488 [extracellular] + pmet_HMR_1159 [endoplasmic reticulum] -> 6,7-dihydro-5-oxo-LTB4 [endoplasmic reticulum] + ATP [endoplasmic reticulum] + CoA [endoplasmic reticulum]
   Genes: ACSL4

856. (No2) (HMR_1159No2)
   0.00023148 prot_O95573 [extracellular] + pmet_HMR_1159 [endoplasmic reticulum] -> 6,7-dihydro-5-oxo-LTB4 [endoplasmic reticulum] + ATP [endoplasmic reticulum] + CoA [endoplasmic reticulum]
   Genes: ACSL3

857. (No3) (HMR_1159No3)
   0.00023148 prot_P33121 [extracellular] + pmet_HMR_1159 [endoplasmic reticulum] -> 6,7-dihydro-5-oxo-LTB4 [endoplasmic reticulum] + ATP [endoplasmic reticulum] + CoA [endoplasmic reticulum]
   Genes: ACSL1

858. (No4) (HMR_1159No4)
   0.00023148 prot_Q9ULC5 [extracellular] + pmet_HMR_1159 [endoplasmic reticulum] -> 6,7-dihydro-5-oxo-LTB4 [endoplasmic reticulum] + ATP [endoplasmic reticulum] + CoA [endoplasmic reticulum]
   Genes: ACSL5

859. (reversible) (No2) (HMR_1159_REVNo2)
   0.0095785 prot_O95573 [extracellular] + pmet_HMR_1159_REV [endoplasmic reticulum] -> 5-oxo-12(R)-hydroxy-eicosa-(8E,10E,14Z)-trienoyl-CoA [endoplasmic reticulum] + AMP [endoplasmic reticulum] + PPi [endoplasmic reticulum]
   Genes: ACSL3

860. (reversible) (No3) (HMR_1159_REVNo3)
   0.0095785 prot_P33121 [extracellular] + pmet_HMR_1159_REV [endoplasmic reticulum] -> 5-oxo-12(R)-hydroxy-eicosa-(8E,10E,14Z)-trienoyl-CoA [endoplasmic reticulum] + AMP [endoplasmic reticulum] + PPi [endoplasmic reticulum]
   Genes: ACSL1

861. (reversible) (No4) (HMR_1159_REVNo4)
   0.0095785 prot_Q9ULC5 [extracellular] + pmet_HMR_1159_REV [endoplasmic reticulum] -> 5-oxo-12(R)-hydroxy-eicosa-(8E,10E,14Z)-trienoyl-CoA [endoplasmic reticulum] + AMP [endoplasmic reticulum] + PPi [endoplasmic reticulum]
   Genes: ACSL5

862. (reversible) (No2) (HMR_1155_REVNo2)
   2.2694e-06 prot_Q16678 [extracellular] + pmet_HMR_1155_REV [endoplasmic reticulum] -> 6,7-dihydro-5-oxo-LTB4 [endoplasmic reticulum] + H+ [endoplasmic reticulum] + NADPH [endoplasmic reticulum]
   Genes: CYP1B1

863. (reversible) (No3) (HMR_1155_REVNo3)
   2.2694e-06 prot_P04798 [extracellular] + pmet_HMR_1155_REV [endoplasmic reticulum] -> 6,7-dihydro-5-oxo-LTB4 [endoplasmic reticulum] + H+ [endoplasmic reticulum] + NADPH [endoplasmic reticulum]
   Genes: CYP1A1

864. (reversible) (No4) (HMR_1155_REVNo4)
   2.2694e-06 prot_Q7Z449 [extracellular] + pmet_HMR_1155_REV [endoplasmic reticulum] -> 6,7-dihydro-5-oxo-LTB4 [endoplasmic reticulum] + H+ [endoplasmic reticulum] + NADPH [endoplasmic reticulum]
   Genes: CYP2U1